pyridoxal 5'-phosphate biosynthesis I in Phenylobacterium zucineum
Subsystem of Phenylobacterium-zucineum (paromita98/RECONSTRUCTION-OF-GENOME-SCALE-METABOLIC-MODEL), a genome-scale metabolic model of Phenylobacterium zucineum. It holds 13 reactions and 6 genes.

1. Pyridoxamine-5'-phosphate:oxygen oxidoreductase (deaminating) (rxn00208_c0), EC 1.4.3.5
   H2O + O2 + Pyridoxamine phosphate => H2O2 + NH3 + Pyridoxal phosphate  (cytosol)
   Genes: NC_011144_1_3140603_3139947
   KEGG R00277; MetaNetX MNXR103355

2. pyridoxine 5'-phosphate oxidase (anaerboic (rxn09071_c0), EC 1.4.3.5
   NAD + Pyridoxine phosphate <=> H+ + NADH + Pyridoxal phosphate  (cytosol)
   Genes: NC_011144_1_3140603_3139947

3. Pyridoxamine:oxygen oxidoreductase (deaminating) (rxn01251_c0), EC 1.4.3.5
   H2O + O2 + PM => H2O2 + NH3 + Pyridoxal  (cytosol)
   Genes: NC_011144_1_3140603_3139947
   KEGG R01710; MetaNetX MNXR103367

4. Pyridoxine:oxygen oxidoreductase (deaminating) (rxn01252_c0), EC 1.4.3.5
   O2 + Pyridoxol => H2O2 + Pyridoxal  (cytosol)
   Genes: NC_011144_1_1264871_1266499 or NC_011144_1_3140603_3139947
   KEGG R01711; MetaNetX MNXR103363

5. D-erythrose 4-phosphate:NAD+ oxidoreductase (rxn01331_c0), EC 1.2.1.72
   H2O + NAD + D-Erythrose4-phosphate <=> 2 H+ + NADH + 4-Phosphoerythronate  (cytosol)
   Genes: NC_011144_1_3621700_3622704
   KEGG R01825; MetaNetX MNXR97842

6. 4-phospho-D-erythronate:NAD+ 2-oxidoreductase (rxn02939_c0), EC 1.1.1.290
   NAD + 4-Phosphoerythronate <=> H+ + NADH + 2-Oxo-3-hydroxy-4-phosphobutanoate  (cytosol)
   KEGG R04210; MetaNetX MNXR102495

7. O-Phospho-4-hydroxy-L-threonine:2-oxoglutarate aminotransferase (rxn03445_c0), EC 2.6.1.52
   2-Oxoglutarate + 4-(Phosphonooxy)-threonine <=> L-Glutamate + 2-Oxo-3-hydroxy-4-phosphobutanoate  (cytosol)
   KEGG R05085; MetaNetX MNXR102169

8. 3-Phosphoserine:2-oxoglutarate aminotransferase (rxn02914_c0), EC 2.6.1.52
   2-Oxoglutarate + phosphoserine <=> L-Glutamate + 3-Phosphonooxypyruvate  (cytosol)
   KEGG R04173; MetaNetX MNXR103225

9. 1-Deoxy-D-xylulose-5-phosphate pyruvate-lyase (carboxylating) (rxn03909_c0), EC 2.2.1.7, 4.1.3.37
   Pyruvate + H+ + Glyceraldehyde3-phosphate => CO2 + 1-deoxy-D-xylulose5-phosphate  (cytosol)
   Genes: NC_011144_1_1004549_1006450
   KEGG R05636; MetaNetX MNXR97831

10. pyridoxine 5'-phosphate synthase (rxn04070_c0), EC 2.6.99.2
   1-deoxy-D-xylulose5-phosphate + 3-Amino-2-oxopropyl phosphate => H+ + 2 H2O + Phosphate + Pyridoxine phosphate  (cytosol)
   Genes: NC_011144_1_2103461_2102712
   KEGG R05838; MetaNetX MNXR109875

11. Pyridoxine 5-phosphate:oxygen oxidoreductase (deaminating) (rxn00209_c0), EC 1.4.3.5
   O2 + Pyridoxine phosphate => H2O2 + Pyridoxal phosphate  (cytosol)
   Genes: NC_011144_1_3140603_3139947
   KEGG R00278; MetaNetX MNXR102438

12. NAD-dependent threonine 4-phosphate dehydrogenase (rxn03951_c0), EC 1.1.1.262
   NAD + 4-(Phosphonooxy)-threonine <=> H+ + NADH + 2-Amino-3-oxo-4-phosphonooxybutyrate  (cytosol)
   Genes: NC_011144_1_1917590_1918561
   KEGG R05681; MetaNetX MNXR109761

13. 4-(phosphonooxy)threonine:NAD oxidoreductase (rxn11663_c0), EC 1.1.1.262
   NAD + 4-(Phosphonooxy)-threonine => CO2 + NADH + 3-Amino-2-oxopropyl phosphate  (cytosol)
   Genes: NC_011144_1_1917590_1918561
   KEGG R05837; MetaNetX MNXR109874

Genes: NC_011144_1_3140603_3139947, NC_011144_1_1264871_1266499, NC_011144_1_3621700_3622704, NC_011144_1_1004549_1006450, NC_011144_1_1917590_1918561, NC_011144_1_2103461_2102712